Vitamin B2 metabolism in an organism or community that the file does not name
Subsystem of Psychrobacter_sp_S40_bc35_testmultiplegenomes (TheMEMOLab/SalmonMicrobialGenomeAtlas_SMGA), a genome-scale metabolic model of an organism or community that the file does not name. It holds 11 reactions and 13 genes.

reaction | equation | compartment | EC | gene rule | PMID
DB4PS: 3,4-Dihydroxy-2-butanone-4-phosphate synthase | D-ribulose 5-phosphate(2-) → 3,4-dihydroxy-2-butanone 4-phosphate + Formate + H+ | cytosol | 4.1.99.12 | Psychrobacter_sp._S40_bc35__testmultiplegenomes.RAST.CDS.1133 | -
RBFSa: riboflavin synthase | 4-(1-D-Ribitylamino)-5-aminouracil + 3,4-dihydroxy-2-butanone 4-phosphate → 6,7-Dimethyl-8-(1-D-ribityl)lumazine + 2 H2O + phosphate | cytosol | 2.5.1.78, 2.5.1.9 | Psychrobacter_sp._S40_bc35__testmultiplegenomes.RAST.CDS.845 | -
RBFSb: riboflavin synthase | 2 6,7-Dimethyl-8-(1-D-ribityl)lumazine → 4-(1-D-Ribitylamino)-5-aminouracil + Riboflavin | cytosol | 2.5.1.9 | Psychrobacter_sp._S40_bc35__testmultiplegenomes.RAST.CDS.976 | -
RBFK: Riboflavin Kinase | ATP + Riboflavin → ADP + FMN + H+ | cytosol | 2.7.1.26 | Psychrobacter_sp._S40_bc35__testmultiplegenomes.RAST.CDS.396 | -
FMNAT: FMN Adenylyltransferase | ATP + FMN + H+ → FAD + Diphosphate | cytosol | 2.7.7.2 | Psychrobacter_sp._S40_bc35__testmultiplegenomes.RAST.CDS.396 | -
FERO: Ferroxidase | 4 Fe2+ + 4 H+ + O2 → 4 Fe3+ + 2 H2O | cytosol | 1.16.3.1 | Psychrobacter_sp._S40_bc35__testmultiplegenomes.RAST.CDS.2533 or Psychrobacter_sp._S40_bc35__testmultiplegenomes.RAST.CDS.2532 | -
GTPCII: GTP cyclohydrolase II | GTP + 3 H2O → 2,5-Diamino-6-hydroxy-4-(5-phosphoribosylamino)-pyrimidine + Formate + 2 H+ + Diphosphate | cytosol | - | Psychrobacter_sp._S40_bc35__testmultiplegenomes.RAST.CDS.1348 or Psychrobacter_sp._S40_bc35__testmultiplegenomes.RAST.CDS.1133 | -
DHPPDA: diaminohydroxyphosphoribosylaminopyrimidine deaminase | 2,5-Diamino-6-hydroxy-4-(5-phosphoribosylamino)-pyrimidine + H2O + H+ → 5-Amino-6-(5-phosphoribosylamino)uracil + Ammonium | cytosol | - | Psychrobacter_sp._S40_bc35__testmultiplegenomes.RAST.CDS.978 or Psychrobacter_sp._S40_bc35__testmultiplegenomes.RAST.CDS.977 | -
APRAUR: 5-amino-6-(5-phosphoribosylamino)uracil reductase | 5-Amino-6-(5-phosphoribosylamino)uracil + H+ + NADPH → 5-Amino-6-(5-phosphoribitylamino)uracil + NADP+ | cytosol | 1.1.1.193 | Psychrobacter_sp._S40_bc35__testmultiplegenomes.RAST.CDS.978 or Psychrobacter_sp._S40_bc35__testmultiplegenomes.RAST.CDS.977 | -
GTPDPK: GTP diphosphokinase | ATP + GTP → AMP + Guanosine 3-diphosphate 5-triphosphate + H+ | cytosol | 2.7.6.5 | Psychrobacter_sp._S40_bc35__testmultiplegenomes.RAST.CDS.1515 or Psychrobacter_sp._S40_bc35__testmultiplegenomes.RAST.CDS.352 | -
NTD5_a: 5-Nucleotidase (dTMP) | H2O + NMN → phosphate + N-Ribosylnicotinamide | cytosol | 3.1.3.35, 3.1.3.5, 3.1.3.89 | Psychrobacter_sp._S40_bc35__testmultiplegenomes.RAST.CDS.656 or Psychrobacter_sp._S40_bc35__testmultiplegenomes.RAST.CDS.107 | -